# Phosphatidylcholine Biosynthesis PC(22:2(13Z,16Z)/20:4(8Z,11Z,14Z,17Z)) (PW132875)

Organism: Mus musculus
Category: Metabolic
Propagated by homology from PW015742

## Summary
Phosphatidylcholines (PC) are a class of phospholipids that incorporate a phosphocholine headgroup into a diacylglycerol backbone. They are the most abundant phospholipid in eukaryotic cell membranes and has both structural and signalling roles. In eukaryotes, there exist two phosphatidylcholine biosynthesis pathways: the Kennedy pathway and the methylation pathway. The Kennedy pathway begins with the direct phosphorylation of free choline into phosphocholine followed by conversion into CDP-choline and subsequently phosphatidylcholine. It is the major synthesis route in animals. The methylation pathway involves the 3 successive methylations of phosphatidylethanolamine to form phosphatidylcholine. The first reaction of the Kennedy pathway involves the cytosol-localized enzyme choline/ethanolamine kinase catalyzing the conversion of choline into phosphocholine. Second, choline-phosphate cytidylyltransferase, localized to the endoplasmic reticulum membrane, catalyzes the conversion of phosphocholine to CDP-choline. Last, choline/ethanolaminephosphotransferase catalyzes phosphatidylcholine biosynthesis from CDP-choline. It requires either magnesium or manganese ions as cofactors. A parallel Kennedy pathway forms phosphatidylethanolamine from ethanolamine - the only difference being a different enzyme, ethanolamine-phosphate cytidylyltransferase, catalyzing the second step. Phosphatidylethanolamine is also synthesized from phosphatidylserine in the mitochondrial membrane by phosphatidylserine decarboxylase. Phosphatidylethanolamine funnels into the methylation pathway in which phosphatidylethanolamine N-methyltransferase (PEMT) then catalyzes three sequential N-methylation steps to convert phosphatidylethanolamine to phosphatidylcholine. PEMT uses S-adenosyl-L-methionine as a methyl donor.

## Reactions among these elements
1. Ethanolamine + Adenosine triphosphate => O-Phosphoethanolamine + Adenosine diphosphate + Hydrogen Ion; catalyst: Choline/ethanolamine kinase (Chka)
2. Cytidine triphosphate + O-Phosphoethanolamine => Pyrophosphate + CDP-ethanolamine; catalyst: Ethanolamine-phosphate cytidylyltransferase (Pcyt2)
3. CDP-ethanolamine + DG(22:2(13Z,16Z)/20:4(8Z,11Z,14Z,17Z)/0:0) => Cytidine monophosphate + PE(22:2(13Z,16Z)/20:4(8Z,11Z,14Z,17Z)); catalyst: Choline/ethanolaminephosphotransferase
4. S-Adenosylmethionine + PE(22:2(13Z,16Z)/20:4(8Z,11Z,14Z,17Z)) => S-Adenosylhomocysteine + PE-NMe(22:2(13Z,16Z)/20:4(8Z,11Z,14Z,17Z)); catalyst: Phosphatidylethanolamine N-methyltransferase
5. PE-NMe(22:2(13Z,16Z)/20:4(8Z,11Z,14Z,17Z)) + S-Adenosylmethionine => PE-NMe2(22:2(13Z,16Z)/20:4(8Z,11Z,14Z,17Z)) + S-Adenosylhomocysteine; catalyst: Phosphatidylethanolamine N-methyltransferase
6. S-Adenosylmethionine + PE-NMe2(22:2(13Z,16Z)/20:4(8Z,11Z,14Z,17Z)) => S-Adenosylhomocysteine + PC(22:2(13Z,16Z)/20:4(8Z,11Z,14Z,17Z)); catalyst: Phosphatidylethanolamine N-methyltransferase
7. Choline + Adenosine triphosphate => Phosphorylcholine + Adenosine diphosphate; catalyst: Choline/ethanolamine kinase (Chka)
8. Phosphorylcholine + Cytidine triphosphate + Hydrogen Ion => CDP-Choline + Pyrophosphate; catalyst: Choline-phosphate cytidylyltransferase (Pcyt1a)
9. CDP-Choline + DG(22:2(13Z,16Z)/20:4(8Z,11Z,14Z,17Z)/0:0) => Cytidine monophosphate + Hydrogen Ion + PC(22:2(13Z,16Z)/20:4(8Z,11Z,14Z,17Z)); catalyst: Choline/ethanolaminephosphotransferase
10. PS(22:2(13Z,16Z)/20:4(8Z,11Z,14Z,17Z)) => PE(22:2(13Z,16Z)/20:4(8Z,11Z,14Z,17Z)) + Carbon dioxide; catalyst: Phosphatidylserine decarboxylase

## Proteins
Ethanolamine-phosphate cytidylyltransferase (Pcyt2, Q922E4); Phosphatidylethanolamine N-methyltransferase (Pemt, Q61907); Phosphatidylethanolamine N-methyltransferase (Pemt, Q8R0I1); Choline-phosphate cytidylyltransferase; Choline/ethanolamine kinase; Choline/EthanolaminePhosphoTransferase

## Genes in the diagram
Chka, Cept1

## Metabolites
Adenosine diphosphate; Adenosine triphosphate; Carbon dioxide; CDP-Choline; CDP-ethanolamine; Choline; Cytidine monophosphate; Cytidine triphosphate; DG(22:2(13Z,16Z)/20:4(8Z,11Z,14Z,17Z)/0:0); Ethanolamine; Hydrogen Ion; O-Phosphoethanolamine; PC(22:2(13Z,16Z)/20:4(8Z,11Z,14Z,17Z)); PE(22:2(13Z,16Z)/20:4(8Z,11Z,14Z,17Z)); PE-NMe(22:2(13Z,16Z)/20:4(8Z,11Z,14Z,17Z)); PE-NMe2(22:2(13Z,16Z)/20:4(8Z,11Z,14Z,17Z)); Phosphorylcholine; PS(22:2(13Z,16Z)/20:4(8Z,11Z,14Z,17Z)); Pyrophosphate; S-Adenosylhomocysteine; S-Adenosylmethionine